Anaerotignum_propionicum_DSM_1682_strain_X2_SEED_model (Waschina/gapseqEval): genome-scale metabolic model of Anaerotignum propionicum DSM 1682
File GCF_001561955_1.sbml in the GitHub repository Waschina/gapseqEval.

The model has 1003 reactions, 1126 metabolites and 491 genes. Metabolites by compartment: cytosol_0 998, extracellular_0 128.
The model file names no subsystems; reactions are grouped by the subsystem or pathway that their identifiers have in BiGG, VMH, KEGG or MetaCyc, so a group may be only a fragment of its pathway.

Subsystems (reactions, genes):
- Reactions with no subsystem: 289, 201
- Exchange and demand reactions: 68, 0
- Transport: 64, 33
- Purine metabolism: 55, 37
- Pyrimidine metabolism: 49, 40
- Arginine and proline metabolism: 25, 18
- Glycine, serine and threonine metabolism: 25, 35
- Phenylalanine, tyrosine and tryptophan biosynthesis: 20, 18
- Cysteine and methionine metabolism: 19, 22
- Glycolysis / Gluconeogenesis: 17, 29
- Nicotinate and nicotinamide metabolism: 15, 14
- Porphyrin and chlorophyll metabolism: 15, 1
- Alanine, aspartate and glutamate metabolism: 14, 25
- Histidine metabolism: 13, 13
- Amino sugar and nucleotide sugar metabolism: 13, 14
- Pantothenate and CoA biosynthesis: 11, 12
- Terpenoid backbone biosynthesis: 11, 9
- Fatty acid biosynthesis: 11, 4
- Pentose phosphate pathway: 10, 9
- Ubiquinone and other terpenoid-quinone biosynthesis: 10, 8
- One carbon pool by folate: 9, 6
- Propanoate metabolism: 8, 11
- Riboflavin metabolism: 8, 5
- Pyruvate metabolism: 8, 13
- Naphthalene degradation: 8, 7
- Glyoxylate and dicarboxylate metabolism: 7, 6
- Glycerophospholipid metabolism: 7, 5
- Vitamin B6 metabolism: 7, 5
- Pentose and glucuronate interconversions: 7, 7
- Valine, leucine and isoleucine biosynthesis: 7, 5
- Peptidoglycan biosynthesis: 6, 6
- Lysine biosynthesis: 6, 4
- Thiamine metabolism: 6, 5
- Anthocyanin biosynthesis: 6, 1
- Folate biosynthesis: 5, 3
- Starch and sucrose metabolism: 5, 5
- Glutathione metabolism: 5, 6
- Citrate cycle (TCA cycle): 5, 4
- Lysine degradation: 4, 3
- Primary bile acid biosynthesis: 4, 4
- Taurine and hypotaurine metabolism: 4, 4
- Atrazine degradation: 4, 2
- Retinol metabolism: 4, 6
- D-Glutamine and D-glutamate metabolism: 4, 3
- Methane metabolism: 3, 5
- Phenylalanine metabolism: 3, 6
- Glycerolipid metabolism: 3, 7
- Geraniol degradation: 3, 1
- Steroid biosynthesis: 3, 1
- Carbon fixation in photosynthetic organisms: 3, 3
- Galactose metabolism: 3, 4
- Drug metabolism - cytochrome P450: 3, 5
- beta-Alanine metabolism: 3, 3
- Tryptophan metabolism: 3, 2
- Biosynthesis of siderophore group nonribosomal peptides: 2, 2
- Limonene and pinene degradation: 2, 1
- Aminobenzoate degradation: 2, 2
- Arachidonic acid metabolism: 2, 1
- Ether lipid metabolism: 2, 2
- Cyanoamino acid metabolism: 2, 4
- Polycyclic aromatic hydrocarbon degradation: 2, 1
- Chloroalkane and chloroalkene degradation: 2, 5
- Butanoate metabolism: 2, 2
- Biotin metabolism: 2, 2
- D-Alanine metabolism: 2, 2
- Carotenoid biosynthesis: 2, 1
- long-chain fatty acid activation: 2, 1
- Drug metabolism - other enzymes: 2, 2
- Tyrosine metabolism: 2, 5
- S-adenosyl-L-methionine cycle I: 1, 2
- superpathway of purines degradation in plants: 1, 1
- (aminomethyl)phosphonate degradation: 1, 1
- Phosphonate and phosphinate metabolism: 1, 1
- 2-deoxy-D-glucose 6-phosphate degradation: 1, 2
- pyruvate fermentation to opines: 1, 1
- L-proline biosynthesis II (from arginine): 1, 1
- poly(ribitol phosphate) wall teichoic acid biosynthesis I (B. subtilis): 1, 1
- fructan biosynthesis: 1, 1
- citrate lyase activation: 1, 1
- Clavulanic acid biosynthesis: 1, 3
- Lipoic acid metabolism: 1, 2
- Indole alkaloid biosynthesis: 1, 2
- superoxide radicals degradation: 1, 1
- Nitrogen metabolism: 1, 5
- rubber biosynthesis: 1, 2
- sophoraflavanone G biosynthesis: 1, 1
- Fructose and mannose metabolism: 1, 1
- Fatty Acid Degradation: 1, 5
- superpathway of phospholipid biosynthesis II (plants): 1, 1
- Caprolactam degradation: 1, 1
- Lipopolysaccharide biosynthesis: 1, 1
- superpathway of methylglyoxal degradation: 1, 1
- acetoin degradation: 1, 7
- ophiobolin F biosynthesis: 1, 1
- Metabolism of xenobiotics by cytochrome P450: 1, 5
- Ascorbate and aldarate metabolism: 1, 1
- Glycosphingolipid biosynthesis - ganglio series: 1, 1
- L-methionine salvage from L-homocysteine: 1, 1
- Streptomycin biosynthesis: 1, 1
- L-lysine biosynthesis V: 1, 1
- Sesquiterpenoid and triterpenoid biosynthesis: 1, 1
- Styrene degradation: 1, 1
- sedoheptulose bisphosphate bypass: 1, 2
- L-cysteine degradation III: 1, 1
- Monoterpenoid biosynthesis: 1, 1
- 2'-deoxymugineic acid phytosiderophore biosynthesis: 1, 3
- superpathway of ergosterol biosynthesis I: 1, 0
- superpathway of branched chain amino acid biosynthesis: 1, 0
- superpathway of chorismate metabolism: 1, 0
- L-leucine degradation I: 1, 0
- enterobacterial common antigen biosynthesis: 1, 0
- L-isoleucine degradation I: 1, 0
- Valine, leucine and isoleucine degradation: 1, 0
- 1,3-propanediol biosynthesis (engineered): 1, 0

Biomass reaction GramPositiveBiomass auto biomass: 0.00793966 5-Methyltetrahydrofolate + 0.00858713 Stearoylcardiolipin (B. subtilis) + 0.323695 L-Lysine + 0.00793966 CoA + 0.00180606 glycerol teichoic acid (n=45), linked, D-ala substituted + 0.00180606 Stearoyllipoteichoic acid (n=24), linked, unsubstituted + 0.00793966 Siroheme + 0.0424026 GTP + 0.261005 L-Glutamine + 0.00793966 Mg + 0.0544956 L-Tryptophan + 41.2914 ATP + 0.186842 L-Threonine + 0.409331 Glycine + 0.00793966 Cl- + 0.216753 L-Serine + RNA transcription + 0.00793966 Zn2+ + 0.00858713 Isoheptadecanoylcardiolipin (B. subtilis) + 0.00793966 NADP + 0.00793966 Heme + 0.010468 dCTP + 0.00793966 FAD + 0.00858713 Anteisoheptadecanoylcardiolipin (B. subtilis) + 41.257 H+ + 0.0164084 TTP + 0.00180606 Anteisoheptadecanoyllipoteichoic acid (n=24), linked, D-alanine substituted + 0.00793966 Sulfate + 0.00180606 Isoheptadecanoyllipoteichoic acid (n=24), linked, unsubstituted + 0.00793966 Cu2+ + 0.00793966 Menaquinone 8 + 0.00793966 Ubiquinone-8 + 0.00793966 Ca2+ + 0.00793966 GSH + 0.00793966 2-Demethylmenaquinone 8 + 0.010468 dGTP + 0.00793966 ACP + 0.307716 L-Valine + 0.00793966 K+ + 0.00858713 Dianteisoheptadecanoylphosphatidylethanolamine + 0.00793966 Mn2+ + 0.00180606 Anteisoheptadecanoyllipoteichoic acid (n=24), linked, N-acetyl-D-glucosamine + 0.0819482 L-Histidine + 0.00793966 Pyridoxal phosphate + 0.00793966 Co2+ + 0.00180606 Isoheptadecanoyllipoteichoic acid (n=24), linked, glucose substituted + 0.267561 L-Alanine + 0.00793966 Tetrahydrofolate + 0.0261242 CTP + 0.0164084 dATP + 0.113498 L-Methionine + 0.00793966 Riboflavin + 0.00180606 tcam + 0.193398 L-Arginine + 0.00180606 glycerol teichoic acid (n=45), linked, glucose substituted + 0.00793966 Fe2+ + 0.00180606 Anteisoheptadecanoyllipoteichoic acid (n=24), linked, unsubstituted + 0.176189 L-Phenylalanine + 0.00180606 Bactoprenyl diphosphate + 0.00180606 Stearoyllipoteichoic acid (n=24), linked, D-alanine substituted + 0.00858713 Diisoheptadecanoylphosphatidylglycerol + 0.34746 L-Leucine + 0.00793966 TPP + 0.00793966 Putrescine + 0.00858713 Diisoheptadecanoylphosphatidylethanolamine + 0.00180606 Anteisoheptadecanoyllipoteichoic acid (n=24), linked, glucose substituted + 0.00180606 Peptidoglycan polymer (n subunits) + 0.00180606 Stearoyllipoteichoic acid (n=24), linked, N-acetyl-D-glucosamine + 0.00180606 Isoheptadecanoyllipoteichoic acid (n=24), linked, D-alanine substituted + 0.00180606 Stearoyllipoteichoic acid (n=24), linked, glucose substituted + 0.270429 L-Isoleucine + 0.00793966 S-Adenosyl-L-methionine + 0.00793966 fe3 + 0.0282247 UTP + 0.00793966 Spermidine + 0.261005 L-Glutamate + 0.00180606 Isoheptadecanoyllipoteichoic acid (n=24), linked, N-acetyl-D-glucosamine + 0.056954 L-Cysteine + 0.00793966 10-Formyltetrahydrofolate + 0.00858713 Dianteisoheptadecanoylphosphatidylglycerol + 0.00793966 NAD + 0.148326 L-Aspartate + 0.00858713 Phosphatidylglycerol dioctadecanoyl + 0.00858713 phosphatidylethanolamine dioctadecanoyl + 0.00180606 glycerol teichoic acid (n=45), linked, unsubstituted + 0.148326 L-Asparagine + DNA replication + 0.11104 L-Tyrosine + Protein biosynthesis + 0.00793966 Calomide + 0.161028 L-Proline => 41.2491 Phosphate + 0.00793966 Dimethylbenzimidazole + 0.184899 PPi + 0.00793966 apo-ACP + 41.257 ADP + 0.00793966 Cobinamide + 0.00722423 Peptidoglycan polymer (n-1 subunits) + 45.354 H2O + Biomass